1307428.4 (emmamglass/PATHGENN): fatty acid beta-oxidation II (peroxisome)
Organism: Fusobacterium nucleatum subsp. nucleatum ChDC F316
3 reactions and 4 genes.
The model file names no subsystems; reactions are grouped by the subsystem or pathway that their identifiers have in BiGG, VMH, KEGG or MetaCyc, so a group may be only a fragment of its pathway.
Identifiers like fnu:FN1535 are KEGG genes, often of other species, which seem to stand in for this genome's matching genes.

reaction | equation | compartment | EC | gene rule | PMID
Acyl-Coa Oxidase | O2 + Hexanoyl-CoA → H2O2 + (2E)-Hexenoyl-CoA | cytosol | 1.3.3.6 | fnu:FN1535 or fnu:FN1424 or fnu:FN0783 or psyt:DSAG12_01122 | -
Acyl-Coa Oxidase | Myristoyl-CoA + O2 → (2E)-Tetradecenoyl-CoA + H2O2 | cytosol | 1.3.3.6 | psyt:DSAG12_01122 | -
Acyl-Coa Oxidase | O2 + Palmitoyl-CoA → (2E)-Hexadecenoyl-CoA + H2O2 | cytosol | 1.3.3.6 | psyt:DSAG12_01122 | -

Genes: fnu:FN1535, fnu:FN1424, fnu:FN0783, psyt:DSAG12_01122